Glutamate metabolism in an organism or community that the file does not name
Subsystem of SRR9220472.asm1 (Gibbons-Lab/2021_microbiome_course_data), a genome-scale metabolic model of an organism or community that the file does not name. It holds 7 reactions and 13 genes.
The model file names no subsystems; reactions are grouped by the subsystem or pathway that their identifiers have in BiGG, VMH, KEGG or MetaCyc, so a group may be only a fragment of its pathway.

1. UDP N acetylglucosamine diphosphorylase, EC 2.7.7.23
   N-Acetyl-D-glucosamine 1-phosphate + H+ + UTP <=> Diphosphate + UDP-N-acetyl-D-galactosamine  (cytosol)
   Genes: k141_7_357

2. Glutamine synthetase, EC 6.3.1.2
   ATP + L-Glutamate + Ammonium => ADP + L-Glutamine + H+ + Phosphate  (cytosol)
   Genes: k141_15_155 or k141_7_530

3. Glutaminase, EC 1.4.1.13, 1.4.7.1, 3.5.1.2, 3.5.1.38, 4.3.3.6, 6.3.4.2, 6.3.5.2, 6.3.5.4, 6.3.5.5
   L-Glutamine + H2O => L-Glutamate + Ammonium  (cytosol)
   Genes: k141_7_250 or k141_7_322 or k141_7_79 or k141_7_80 or (k141_18_100 and k141_18_101)

4. Glutamate dehydrogenase  NAD, EC 1.4.1.2, 1.4.1.3, 1.4.1.4
   L-Glutamate + H2O + NAD+ <=> 2-Oxoglutarate + H+ + NADH + Ammonium  (cytosol)
   Genes: k141_20_15

5. Glutamate dehydrogenase (NADP), EC 1.4.1.13, 1.4.1.3, 1.4.1.4
   L-Glutamate + H2O + NADP+ <=> 2-Oxoglutarate + H+ + NADPH + Ammonium  (cytosol)
   Genes: k141_20_15 or (k141_20_53 and k141_7_321)

6. Glutamate synthase  NADH2, EC 1.4.1.14
   2-Oxoglutarate + L-Glutamine + H+ + NADH => 2 L-Glutamate + NAD+  (cytosol)
   Genes: k141_7_321 or k141_7_322 or k141_9_19 or (k141_7_321 and k141_7_322)

7. Glutamate synthase (NADPH), EC 1.4.1.13
   2-Oxoglutarate + L-Glutamine + H+ + NADPH => 2 L-Glutamate + NADP+  (cytosol)
   Genes: k141_7_321 or k141_7_322 or k141_9_19 or (k141_20_53 and k141_7_321) or (k141_7_321 and k141_7_322)